A KEGG organism pathway
Organism: Paracoccus seriniphilus (Prokaryotes > Bacteria > Alphaproteobacteria > Paracoccus) (part 6 of 9)
Derived from the reference map by orthology, which does not show that the pathway is active here.

[Further reactions]
3-Oxo-5,6-dehydrosuberyl-CoA <=> 5-Carboxy-2-pentenoyl-CoA. 3-Oxo-5,6-dehydrosuberyl-CoA + CoA <=> 5-Carboxy-2-pentenoyl-CoA + Acetyl-CoA (R09839, EC 2.3.1.223). Catalysed by 2-(1,2-epoxy-1,2-dihydrophenyl)acetyl-CoA isomerase: JHW44_08365.
5-Carboxy-2-pentenoyl-CoA <=> (3S)-3-Hydroxyadipyl-CoA. 5-Carboxy-2-pentenoyl-CoA + H2O <=> (3S)-3-Hydroxyadipyl-CoA (R06942, EC 4.2.1.17). Catalysed by 3-hydroxyacyl-CoA dehydrogenase / enoyl-CoA hydratase / 3-hydroxybutyryl-CoA epimerase: JHW44_11245.
(3S)-3-Hydroxyadipyl-CoA <=> 3-Oxoadipyl-CoA. (3S)-3-Hydroxyadipyl-CoA + NAD+ <=> 3-Oxoadipyl-CoA + NADH + H+ (R06941, EC 1.1.1.157, 1.1.1.35). Catalysed by 3-hydroxybutyryl-CoA dehydrogenase: JHW44_03040; 3-hydroxyacyl-CoA dehydrogenase / enoyl-CoA hydratase / 3-hydroxybutyryl-CoA epimerase: JHW44_11245.
3-Oxoadipyl-CoA <=> Succinyl-CoA. Succinyl-CoA + Acetyl-CoA <=> CoA + 3-Oxoadipyl-CoA (R00829, EC 2.3.1.16). Catalysed by acetyl-CoA acyltransferase: JHW44_01965.
Coproporphyrin III <=> Fe-coproporphyrin III. Fe-coproporphyrin III + 2 H+ <=> Coproporphyrin III + Fe2+ (R11329, EC 4.99.1.9). Catalysed by protoporphyrin/coproporphyrin ferrochelatase: JHW44_02615.
(Z)-But-2-ene-1,2,3-tricarboxylate <=> (2S,3R)-3-Hydroxybutane-1,2,3-tricarboxylate. (2S,3R)-3-Hydroxybutane-1,2,3-tricarboxylate <=> (Z)-But-2-ene-1,2,3-tricarboxylate + H2O (R04425, EC 4.2.1.99). Catalysed by aconitate hydratase 2 / 2-methylisocitrate dehydratase: JHW44_19440; aconitate hydratase A / 2-methylisocitrate dehydratase: acnA.
L-Galactose <=> L-Galactono-1,4-lactone. L-Galactose + NAD+ <=> L-Galactono-1,4-lactone + NADH + H+ (R07675, EC 1.1.1.122). Catalysed by D-threo-aldose 1-dehydrogenase: JHW44_18015.
Oxaloacetate <=> L-Aspartate. L-Aspartate + 2-Oxoglutarate <=> Oxaloacetate + L-Glutamate (R00355, EC 2.6.1.1). Catalysed by aspartate aminotransferase: JHW44_11280, JHW44_15670, JHW44_16825; aspartate aminotransferase: JHW44_02090.
Glycine <=> 5-Aminolevulinate. Succinyl-CoA + Glycine <=> 5-Aminolevulinate + CoA + CO2 (R00830, EC 2.3.1.37). Catalysed by 5-aminolevulinate synthase: hemA (JHW44_10350).
N-Acetyl-L-citrulline <=> L-Citrulline. N-Acetyl-L-citrulline + H2O <=> Acetate + L-Citrulline (R09107, EC 3.5.1.16). Catalysed by acetylornithine deacetylase: argE.
Anthraniloyl-CoA <=> 2-Methylquinolin-4-ol. Anthraniloyl-CoA + 2 Malonyl-CoA <=> 2-Methylquinolin-4-ol + 3 CO2 + 3 CoA (R12049, EC 2.3.1.-). Catalysed by acyl carrier protein: JHW44_05815, JHW44_11955.
Indoleglycerol phosphate <=> Indole. Indoleglycerol phosphate <=> Indole + D-Glyceraldehyde 3-phosphate (R02340, EC 4.2.1.20). Catalysed by tryptophan synthase alpha chain: JHW44_08845; tryptophan synthase beta chain: trpB.
Acetate <=> Acetyl-CoA. ATP + Acetate + CoA <=> AMP + Diphosphate + Acetyl-CoA (R00235, EC 6.2.1.1). Catalysed by acetyl-CoA synthetase: acs (JHW44_08305), JHW44_14190, JHW44_17685.
L-Gulonate <=> L-Gulono-1,4-lactone. L-Gulono-1,4-lactone + H2O <=> L-Gulonate (R02933, EC 3.1.1.17). Catalysed by gluconolactonase: JHW44_18035.
5,10-Methylenetetrahydrofolate <=> 5-Methyltetrahydrofolate. 5-Methyltetrahydrofolate + NAD+ <=> 5,10-Methylenetetrahydrofolate + NADH + H+ (R07168, EC 1.5.1.54). Catalysed by methylenetetrahydrofolate reductase (NADH): JHW44_07895, metF (JHW44_12270).
5-Aminopentanal <=> 5-Aminopentanoate. 5-Aminopentanal + NAD+ + H2O <=> 5-Aminopentanoate + NADH + H+ (R12215, EC 1.2.1.19). Catalysed by aminobutyraldehyde dehydrogenase: JHW44_04320.
Thiamin monophosphate <=> Thiamine. Thiamin monophosphate + H2O <=> Thiamine + Orthophosphate (R02135, EC 3.1.3.100). Catalysed by ribosome biogenesis GTPase / thiamine phosphate phosphatase: rsgA (JHW44_18715).
Thiamine <=> Thiamin diphosphate. ATP + Thiamine <=> AMP + Thiamin diphosphate (R00619, EC 2.7.6.2). Catalysed by thiamine pyrophosphokinase: JHW44_09160.
2-trans,6-trans-Farnesal <=> Farnesoic acid. 2-trans,6-trans-Farnesal + NAD+ + H2O <=> Farnesoic acid + NADH + H+ (R08146, EC 1.2.1.3). Catalysed by aldehyde dehydrogenase (NAD+): JHW44_01785, JHW44_07265, JHW44_13190, JHW44_14215, JHW44_14625, JHW44_15380, JHW44_18165, JHW44_19405.
5-Hydroxyisourate <=> 5-Hydroxy-2-oxo-4-ureido-2,5-dihydro-1H-imidazole-5-carboxylate. 5-Hydroxyisourate + H2O <=> 5-Hydroxy-2-oxo-4-ureido-2,5-dihydro-1H-imidazole-5-carboxylate (R06601, EC 3.5.2.17). Catalysed by 5-hydroxyisourate hydrolase: uraH (JHW44_10500).
(S)-Allantoin <=> Allantoate. (S)-Allantoin + H2O <=> Allantoate (R02425, EC 3.5.2.5). Catalysed by allantoinase: puuE (JHW44_10515).
Starch <=> Maltodextrin. Starch + n H2O <=> (n+1) Maltodextrin (R11261, EC 3.2.1.68). Catalysed by isoamylase: glgX (JHW44_13010).
L-Threonine <=> 2-Oxobutanoate. L-Threonine <=> 2-Oxobutanoate + Ammonia (R00996, EC 4.3.1.19). Catalysed by threonine dehydratase: ilvA, eutB.
(Gal)1 (GlcNAc)2 (S)1 <=> (Gal)1 (GlcNAc)1 (S)1. G13074 + H2O <=> G01391 + N-Acetyl-D-glucosamine (R07809, EC 3.2.1.52). Catalysed by hexosaminidase: JHW44_18815.
(Gal)1 (GlcNAc)2 (S)2 <=> (Gal)1 (GlcNAc)1 (S)1. G13073 + H2O <=> G01391 + N-Acetyl-D-glucosamine 6-sulfate (R07810, EC 3.2.1.52). Catalysed by hexosaminidase: JHW44_18815.
S-Adenosyl-L-homocysteine <=> S-Ribosyl-L-homocysteine. S-Adenosyl-L-homocysteine + H2O <=> S-Ribosyl-L-homocysteine + Adenine (R00194, EC 3.2.2.9). Catalysed by adenosylhomocysteine nucleosidase: JHW44_12510.
7,8-Dihydroneopterin 3'-triphosphate <=> 6-Pyruvoyltetrahydropterin. 7,8-Dihydroneopterin 3'-triphosphate <=> 6-Pyruvoyltetrahydropterin + Triphosphate (R04286, EC 4.2.3.12). Catalysed by 6-pyruvoyltetrahydropterin/6-carboxytetrahydropterin synthase: queD.
Ammonia <=> L-Glutamine. ATP + L-Glutamate + Ammonia <=> ADP + Orthophosphate + L-Glutamine (R00253, EC 6.3.1.2). Catalysed by glutamine synthetase: JHW44_03300, glnA (JHW44_05695), JHW44_08260, JHW44_13695.
(2R)-3-Sulfolactate <=> 3-Sulfopyruvate. (2R)-3-Sulfolactate + NAD+ <=> 3-Sulfopyruvate + NADH + H+ (R07136, EC 1.1.1.37). Catalysed by malate dehydrogenase: mdh.
Propanoyl-CoA <=> Propenoyl-CoA. Electron-transferring flavoprotein + Propanoyl-CoA <=> Reduced electron-transferring flavoprotein + Propenoyl-CoA (R04432, EC 1.3.8.1). Catalysed by butyryl-CoA dehydrogenase: JHW44_17700.
3-Oxopropanoate <=> Acetyl-CoA. 3-Oxopropanoate + CoA + NAD+ <=> Acetyl-CoA + CO2 + NADH + H+ (R00705, EC 1.2.1.18, 1.2.1.27). Catalysed by malonate-semialdehyde dehydrogenase (acetylating) / methylmalonate-semialdehyde dehydrogenase: JHW44_10860.
3-Oxopropanoate <=> Acetyl-CoA. 3-Oxopropanoate + CoA + NADP+ <=> Acetyl-CoA + CO2 + NADPH + H+ (R00706, EC 1.2.1.18). Catalysed by malonate-semialdehyde dehydrogenase (acetylating) / methylmalonate-semialdehyde dehydrogenase: JHW44_10860.
O-Phospho-L-homoserine <=> L-Threonine. O-Phospho-L-homoserine + H2O <=> L-Threonine + Orthophosphate (R01466, EC 4.2.3.1). Catalysed by threonine synthase: JHW44_03750.
Reduced FMN <=> FMN. Reduced FMN + NAD+ <=> FMN + NADH + H+ (R05705, EC 1.5.1.42). Catalysed by sulfoquinovose monooxygenase component: JHW44_14405.
L-Ribulose 5-phosphate <=> D-Xylulose 5-phosphate (R05850, EC 5.1.3.4). Catalysed by L-ribulose-5-phosphate 4-epimerase: JHW44_20035.
Trimethylamine <=> 2-(Methylthio)ethanesulfonate. Trimethylamine + Coenzyme M <=> 2-(Methylthio)ethanesulfonate + Dimethylamine (R09124, EC 2.1.1.250). Catalysed by trimethylamine---corrinoid protein Co-methyltransferase: JHW44_08985.
Acetoacetate <=> (R)-3-Hydroxybutanoate. (R)-3-Hydroxybutanoate + NAD+ <=> Acetoacetate + NADH + H+ (R01361, EC 1.1.1.30). Catalysed by 3-hydroxybutyrate dehydrogenase: JHW44_11285.
3-Aminopropanal <=> beta-Alanine. 3-Aminopropanal + NAD+ + H2O <=> beta-Alanine + NADH + H+ (R00904, EC 1.2.1.3). Catalysed by aldehyde dehydrogenase (NAD+): JHW44_01785, JHW44_07265, JHW44_13190, JHW44_14215, JHW44_14625, JHW44_15380, JHW44_18165, JHW44_19405.
CDP-4-dehydro-6-deoxy-D-glucose <=> CDP-4-dehydro-3,6-dideoxy-D-glucose. CDP-4-dehydro-3,6-dideoxy-D-glucose + NAD+ + H2O <=> CDP-4-dehydro-6-deoxy-D-glucose + NADH + H+ (R03391, EC 1.17.1.1). Catalysed by CDP-4-dehydro-6-deoxyglucose reductase, E1: JHW44_16930.
CDP-4-dehydro-6-deoxy-D-glucose <=> CDP-4-dehydro-3,6-dideoxy-D-glucose. CDP-4-dehydro-3,6-dideoxy-D-glucose + NADP+ + H2O <=> CDP-4-dehydro-6-deoxy-D-glucose + NADPH + H+ (R03392, EC 1.17.1.1). Catalysed by CDP-4-dehydro-6-deoxyglucose reductase, E1: JHW44_16930.
1D-myo-Inositol 3-phosphate <=> myo-Inositol. 1D-myo-Inositol 3-phosphate + H2O <=> myo-Inositol + Orthophosphate (R01187, EC 3.1.3.25). Catalysed by myo-inositol-1(or 4)-monophosphatase: JHW44_00850, JHW44_12260.
Agmatine <=> Putrescine. Agmatine + H2O <=> Putrescine + Urea (R01157, EC 3.5.3.11). Catalysed by agmatinase: JHW44_19145.
N4-Acetylaminobutanal <=> 4-Acetamidobutanoate. N4-Acetylaminobutanal + NAD+ + H2O <=> 4-Acetamidobutanoate + NADH + H+ (R05050, EC 1.2.1.3). Catalysed by aldehyde dehydrogenase (NAD+): JHW44_01785, JHW44_07265, JHW44_13190, JHW44_14215, JHW44_14625, JHW44_15380, JHW44_18165, JHW44_19405.
D-arabino-Hex-3-ulose 6-phosphate <=> D-Fructose 6-phosphate (R05339, EC 5.3.1.27). Catalysed by 6-phospho-3-hexuloisomerase: JHW44_14960.
6-Phospho-D-gluconate <=> 2-Dehydro-3-deoxy-6-phospho-D-gluconate. 6-Phospho-D-gluconate <=> 2-Dehydro-3-deoxy-6-phospho-D-gluconate + H2O (R02036, EC 4.2.1.12). Catalysed by phosphogluconate dehydratase: JHW44_09225.
D-Galactose <=> alpha-D-Galactose (R10619, EC 5.1.3.3). Catalysed by aldose 1-epimerase: JHW44_17540.
1-Acyl-sn-glycerol 3-phosphate <=> Phosphatidate. Phosphatidate + CoA <=> 1-Acyl-sn-glycerol 3-phosphate + Acyl-CoA (R02241, EC 2.3.1.51). Catalysed by 1-acyl-sn-glycerol-3-phosphate acyltransferase: JHW44_02505.
2,5-Dioxopentanoate <=> 2-Oxoglutarate. 2,5-Dioxopentanoate + NADP+ + H2O <=> 2-Oxoglutarate + NADPH + H+ (R00264, EC 1.2.1.3). Catalysed by aldehyde dehydrogenase (NAD+): JHW44_01785, JHW44_07265, JHW44_13190, JHW44_14215, JHW44_14625, JHW44_15380, JHW44_18165, JHW44_19405.
(S)-1-Pyrroline-5-carboxylate <=> L-Proline. L-Proline + NAD+ <=> (S)-1-Pyrroline-5-carboxylate + NADH + H+ (R01248, EC 1.5.1.2). Catalysed by pyrroline-5-carboxylate reductase: JHW44_03335, proC.
Prephenate <=> 3-(4-Hydroxyphenyl)pyruvate. Prephenate + NAD+ <=> 3-(4-Hydroxyphenyl)pyruvate + CO2 + NADH + H+ (R01728, EC 1.3.1.12). Catalysed by cyclohexadieny/prephenate dehydrogenase: JHW44_06870.
L-Arogenate <=> L-Tyrosine. L-Arogenate + NAD+ <=> L-Tyrosine + CO2 + NADH + H+ (R00732, EC 1.3.1.43). Catalysed by cyclohexadieny/prephenate dehydrogenase: JHW44_06870.
Phosphatidate <=> CDP-diacylglycerol. CTP + Phosphatidate <=> Diphosphate + CDP-diacylglycerol (R01799, EC 2.7.7.41). Catalysed by phosphatidate cytidylyltransferase: JHW44_07845, JHW44_19895.
L-Ornithine <=> D-Ornithine (R00672, EC 5.1.1.12). Catalysed by ornithine racemase: JHW44_07150.
L-Arogenate <=> L-Phenylalanine. L-Arogenate <=> L-Phenylalanine + H2O + CO2 (R00691, EC 4.2.1.51). Catalysed by prephenate dehydratase: JHW44_10005.
UDP-glucose <=> UDP-6-sulfoquinovose. UDP-glucose + Sulfite <=> UDP-6-sulfoquinovose + H2O (R05775, EC 3.13.1.1). Catalysed by UDP-sulfoquinovose synthase: JHW44_04660.
6-Dehydro-D-glucose <=> D-Glucose. D-Glucose + NADP+ <=> 6-Dehydro-D-glucose + NADPH + H+ (R12997, EC 1.1.1.432). Catalysed by 6-dehydroglucose reductase: JHW44_14410.
N-Acetyl-D-glucosamine <=> N-Acetyl-D-glucosamine 6-phosphate. ATP + N-Acetyl-D-glucosamine <=> ADP + N-Acetyl-D-glucosamine 6-phosphate (R01201, EC 2.7.1.59). Catalysed by N-acetylglucosamine kinase: JHW44_18800.
Nitrate <=> Nitrite. Nitrate + Hydroquinone <=> Nitrite + Quinone + H2O (R09497, EC 1.7.5.1). Catalysed by nitrate reductase / nitrite oxidoreductase, alpha subunit: JHW44_16500; nitrate reductase / nitrite oxidoreductase, beta subunit: narH; nitrate reductase gamma subunit: narI.
Methanol <=> Formaldehyde. Methanol + 2 Ferricytochrome cL <=> Formaldehyde + 2 Ferrocytochrome cL + 2 H+ (R01146, EC 1.1.2.10). Catalysed by lanthanide-dependent methanol dehydrogenase: JHW44_01030.
Starch <=> D-Glucose 1-phosphate. Starch + Orthophosphate <=> Amylose + D-Glucose 1-phosphate (R02111, EC 2.4.1.1). Catalysed by glycogen phosphorylase: JHW44_13005.
GDP-4-dehydro-6-deoxy-D-mannose <=> GDP-L-fucose. GDP-L-fucose + NADP+ <=> GDP-4-dehydro-6-deoxy-D-mannose + NADPH + H+ (R05692, EC 1.1.1.271). Catalysed by GDP-L-fucose synthase: JHW44_16925.
Hexadecanoic acid <=> Palmitoyl-CoA. ATP + Hexadecanoic acid + CoA <=> AMP + Palmitoyl-CoA + Diphosphate (R01280, EC 6.2.1.3). Catalysed by long-chain-fatty-acid---CoA ligase: JHW44_01800.
Ubiquinone + NADH + H+ => Ubiquinol + NAD+. Ubiquinone + NADH + H+ + 4 H+ <=> Ubiquinol + NAD+ + 4 H+ (R11945, EC 7.1.1.2). Catalysed by NADH-quinone oxidoreductase subunit A: JHW44_05330; NADH-quinone oxidoreductase subunit B: JHW44_05335; NADH-quinone oxidoreductase subunit C: JHW44_05340; NADH-quinone oxidoreductase subunit D: JHW44_05345; NADH-quinone oxidoreductase subunit E: JHW44_05355; NADH-quinone oxidoreductase subunit F: nuoF (JHW44_05370); NADH-quinone oxidoreductase subunit G: JHW44_05380; NADH-quinone oxidoreductase subunit H: nuoH (JHW44_05390); NADH-quinone oxidoreductase subunit I: nuoI (JHW44_05395); NADH-quinone oxidoreductase subunit J: JHW44_05405; NADH-quinone oxidoreductase subunit K: nuoK (JHW44_05410); NADH-quinone oxidoreductase subunit L: nuoL (JHW44_05415); NADH-quinone oxidoreductase subunit M: JHW44_05420; NADH-quinone oxidoreductase subunit N: nuoN (JHW44_05425).
D-Ribose 5-phosphate <=> 5-Phospho-alpha-D-ribose 1-diphosphate. ATP + D-Ribose 5-phosphate <=> AMP + 5-Phospho-alpha-D-ribose 1-diphosphate (R01049, EC 2.7.6.1). Catalysed by ribose-phosphate pyrophosphokinase: JHW44_10025.
Thiosulfate <=> Sulfate. Thiosulfate + 5 H2O + 8 Ferricytochrome c <=> 2 Sulfate + 8 Ferrocytochrome c + 10 H+ (R10151). Catalysed by L-cysteine S-thiosulfotransferase: soxA (JHW44_02795); L-cysteine S-thiosulfotransferase: soxX (JHW44_02780); S-sulfosulfanyl-L-cysteine sulfohydrolase: soxB (JHW44_02800); sulfur-oxidizing protein SoxY: soxY (JHW44_02785), JHW44_13560, JHW44_14830; sulfur-oxidizing protein SoxZ: soxZ (JHW44_02790).
Anthranilate <=> Catechol. Anthranilate + Oxygen + NADH + H+ <=> Catechol + Ammonia + CO2 + NAD+ (R00823, EC 1.14.12.1). Catalysed by anthranilate 1,2-dioxygenase small subunit: JHW44_20195.
Anthranilate <=> Catechol. Anthranilate + Oxygen + NADPH + H+ <=> Catechol + Ammonia + CO2 + NADP+ (R00825, EC 1.14.12.1). Catalysed by anthranilate 1,2-dioxygenase small subunit: JHW44_20195.
2-Oxoadipate <=> Glutaryl-CoA. 2-Oxoadipate + CoA + NAD+ <=> Glutaryl-CoA + CO2 + NADH + H+ (R01933, EC 1.2.1.-). Catalysed by dihydrolipoyl dehydrogenase: lpdA; 2-oxoglutarate dehydrogenase E2 component (dihydrolipoamide succinyltransferase): odhB.
Malonyl-[acyl-carrier protein] + Hexadecanoyl-[acp] <=> 3-Oxostearoyl-[acp]. Hexadecanoyl-[acp] + Malonyl-[acyl-carrier protein] <=> 3-Oxostearoyl-[acp] + Acyl-carrier protein + CO2 (R07762, EC 2.3.1.179, 2.3.1.41). Catalysed by 3-oxoacyl-[acyl-carrier-protein] synthase I: fabB; 3-oxoacyl-[acyl-carrier-protein] synthase II: fabF.
3-Oxostearoyl-[acp] <=> (3R)-3-Hydroxyoctadecanoyl-[acyl-carrier protein]. 3-Oxostearoyl-[acp] + NADPH + H+ <=> (3R)-3-Hydroxyoctadecanoyl-[acyl-carrier protein] + NADP+ (R07763, EC 1.1.1.100). Catalysed by 3-oxoacyl-[acyl-carrier protein] reductase: fabG, JHW44_13445, JHW44_18700.
(3R)-3-Hydroxyoctadecanoyl-[acyl-carrier protein] <=> (2E)-Octadecenoyl-[acp]. (3R)-3-Hydroxyoctadecanoyl-[acyl-carrier protein] <=> (2E)-Octadecenoyl-[acp] + H2O (R07764, EC 2.3.1.-, 4.2.1.-). Catalysed by 3-hydroxyacyl-[acyl-carrier-protein] dehydratase: fabZ.
(2E)-Octadecenoyl-[acp] <=> Octadecanoyl-[acyl-carrier protein]. (2E)-Octadecenoyl-[acp] + NADH + H+ <=> Octadecanoyl-[acyl-carrier protein] + NAD+ (R07765, EC 1.3.1.9). Catalysed by enoyl-[acyl-carrier protein] reductase I: JHW44_05235, fabI.
Retinol <=> Retinal. Retinol + NAD+ <=> Retinal + NADH + H+ (R02124, EC 1.1.1.1). Catalysed by S-(hydroxymethyl)glutathione dehydrogenase / alcohol dehydrogenase: JHW44_01015, JHW44_15515, JHW44_16430; alcohol dehydrogenase, propanol-preferring: JHW44_13960.
CoA <=> Acyl-carrier protein. CoA + Apo-[acyl-carrier protein] <=> Adenosine 3',5'-bisphosphate + Acyl-carrier protein (R01625, EC 2.7.8.7). Catalysed by holo-[acyl-carrier protein] synthase: JHW44_02315.
Pantetheine 4'-phosphate <=> Dephospho-CoA. Dephospho-CoA + H2O <=> Pantetheine 4'-phosphate + AMP (R03036, EC 3.6.1.9). Catalysed by nucleoside triphosphate diphosphatase: mazG (JHW44_11030).
Acetoacetyl-CoA <=> Acetoacetate. Succinyl-CoA + Acetoacetate <=> Succinate + Acetoacetyl-CoA (R00410, EC 2.8.3.5). Catalysed by 3-oxoacid CoA-transferase subunit A: JHW44_03695, JHW44_17080; 3-oxoacid CoA-transferase subunit B: JHW44_03690, JHW44_17085.
Acetoacetyl-CoA <=> (S)-3-Hydroxybutanoyl-CoA. (S)-3-Hydroxybutanoyl-CoA + NADP+ <=> Acetoacetyl-CoA + NADPH + H+ (R01976, EC 1.1.1.157). Catalysed by 3-hydroxybutyryl-CoA dehydrogenase: JHW44_03040.
(S)-3-Hydroxybutanoyl-CoA <=> (R)-3-Hydroxybutanoyl-CoA (R03276, EC 5.1.2.3). Catalysed by 3-hydroxyacyl-CoA dehydrogenase / enoyl-CoA hydratase / 3-hydroxybutyryl-CoA epimerase: JHW44_11245.
(R)-3-Hydroxybutanoyl-CoA <=> Poly-beta-hydroxybutyrate. n (R)-3-Hydroxybutanoyl-CoA <=> Poly-beta-hydroxybutyrate + n CoA (R04254, EC 2.3.1.304). Catalysed by poly[(R)-3-hydroxyalkanoate] polymerase subunit PhaC: phaC (JHW44_06935), JHW44_08590, JHW44_19800.
Poly-beta-hydroxybutyrate <=> (R)-3-((R)-3-Hydroxybutanoyloxy)butanoate. Poly-beta-hydroxybutyrate + H2O <=> Poly[(R)-3-hydroxybutanoate]x + (R)-3-((R)-3-Hydroxybutanoyloxy)butanoate (R05118, EC 3.1.1.75). Catalysed by poly(3-hydroxybutyrate) depolymerase: phaZ (JHW44_06930).
3-Oxopropanoate <=> beta-Alanine. beta-Alanine + 2-Oxoglutarate <=> 3-Oxopropanoate + L-Glutamate (R00908, EC 2.6.1.19). Catalysed by 4-aminobutyrate aminotransferase: JHW44_13165.
Propanoyl-CoA <=> Propanoyl phosphate. Propanoyl-CoA + Orthophosphate <=> Propanoyl phosphate + CoA (R00921, EC 2.3.1.8). Catalysed by phosphate acetyltransferase: pta, JHW44_19790.
Propanoyl-CoA <=> 2-Methylacetoacetyl-CoA. Propanoyl-CoA + Acetyl-CoA <=> CoA + 2-Methylacetoacetyl-CoA (R00927, EC 2.3.1.16). Catalysed by acetyl-CoA acyltransferase: JHW44_01965.
Propanoyl-CoA <=> Enzyme N6-(S-propyldihydrolipoyl)lysine. Propanoyl-CoA + Enzyme N6-(dihydrolipoyl)lysine <=> CoA + Enzyme N6-(S-propyldihydrolipoyl)lysine (R10998, EC 2.3.1.168). Catalysed by 2-oxoisovalerate dehydrogenase E2 component (dihydrolipoyl transacylase): JHW44_14655.
2,5-Dichloro-4-oxohex-2-enedioate <=> 2,5-Dichloro-carboxymethylenebut-2-en-4-olide. 2,5-Dichloro-carboxymethylenebut-2-en-4-olide + H2O <=> 2,5-Dichloro-4-oxohex-2-enedioate (R06835, EC 3.1.1.45). Catalysed by carboxymethylenebutenolidase: JHW44_16015.
L-Glutamate <=> L-Glutamine. L-Glutamine + H2O <=> L-Glutamate + Ammonia (R00256, EC 3.5.1.2, 6.3.5.5). Catalysed by glutaminase: JHW44_05475; carbamoyl-phosphate synthase large subunit: carB; carbamoyl-phosphate synthase small subunit: carA; phosphoribosylformylglycinamidine synthase subunit PurQ / glutaminase: purQ.
L-Glutamate <=> D-Glutamate (R00260, EC 5.1.1.3). Catalysed by glutamate racemase: JHW44_08395.
2-Oxoglutarate <=> L-Glutamate. 2 L-Glutamate + NADP+ <=> L-Glutamine + 2-Oxoglutarate + NADPH + H+ (R00114, EC 1.4.1.13). Catalysed by glutamate synthase (NADPH) large chain: gltB; glutamate synthase (NADPH) small chain: JHW44_12780.
L-Glutamate <=> (S)-1-Pyrroline-5-carboxylate. (S)-1-Pyrroline-5-carboxylate + NAD+ + 2 H2O <=> L-Glutamate + NADH + H+ (R00707, EC 1.2.1.88). Catalysed by RHH-type transcriptional regulator, proline utilization regulon repressor / proline dehydrogenase / delta 1-pyrroline-5-carboxylate dehydrogenase: putA.
2-Oxoglutarate <=> L-Glutamate. L-Glutamate + NAD+ + H2O <=> 2-Oxoglutarate + Ammonia + NADH + H+ (R00243, EC 1.4.1.3). Catalysed by glutamate dehydrogenase (NAD(P)+): JHW44_02240.
Glyoxylate <=> Glycolate. Glycolate + NADP+ <=> Glyoxylate + NADPH + H+ (R00465, EC 1.1.1.79). Catalysed by glyoxylate/hydroxypyruvate reductase: JHW44_08730, JHW44_11650, JHW44_19365.
(4R)-4-Hydroxy-2-oxoglutarate <=> L-erythro-4-Hydroxyglutamate. L-erythro-4-Hydroxyglutamate + 2-Oxoglutarate <=> (4R)-4-Hydroxy-2-oxoglutarate + L-Glutamate (R05052, EC 2.6.1.1). Catalysed by aspartate aminotransferase: JHW44_11280, JHW44_15670, JHW44_16825; aspartate aminotransferase: JHW44_02090.
L-erythro-4-Hydroxyglutamate <=> L-1-Pyrroline-3-hydroxy-5-carboxylate. L-1-Pyrroline-3-hydroxy-5-carboxylate + NAD+ + 2 H2O <=> L-erythro-4-Hydroxyglutamate + NADH + H+ (R04444, EC 1.2.1.88). Catalysed by RHH-type transcriptional regulator, proline utilization regulon repressor / proline dehydrogenase / delta 1-pyrroline-5-carboxylate dehydrogenase: putA.
L-erythro-4-Hydroxyglutamate <=> L-1-Pyrroline-3-hydroxy-5-carboxylate. L-1-Pyrroline-3-hydroxy-5-carboxylate + NADP+ + 2 H2O <=> L-erythro-4-Hydroxyglutamate + NADPH + H+ (R04445, EC 1.2.1.88). Catalysed by RHH-type transcriptional regulator, proline utilization regulon repressor / proline dehydrogenase / delta 1-pyrroline-5-carboxylate dehydrogenase: putA.
L-erythro-4-Hydroxyglutamate <=> L-4-Hydroxyglutamate semialdehyde. L-erythro-4-Hydroxyglutamate + NADH + H+ <=> L-4-Hydroxyglutamate semialdehyde + NAD+ + H2O (R05051, EC 1.2.1.88). Catalysed by RHH-type transcriptional regulator, proline utilization regulon repressor / proline dehydrogenase / delta 1-pyrroline-5-carboxylate dehydrogenase: putA.
(4R)-4-Hydroxy-2-oxoglutarate <=> L-erythro-4-Hydroxyglutamate. D-Aspartate + (4R)-4-Hydroxy-2-oxoglutarate <=> Oxaloacetate + L-erythro-4-Hydroxyglutamate (R05053, EC 2.6.1.21). Catalysed by D-alanine transaminase: JHW44_10235, JHW44_19210.
Glyoxylate <=> Glycolate. Glycolate + Acceptor <=> Glyoxylate + Reduced acceptor (R00476, EC 1.1.99.14). Catalysed by glycolate dehydrogenase FAD-linked subunit: JHW44_08885; glycolate dehydrogenase FAD-binding subunit: JHW44_08880; glycolate dehydrogenase iron-sulfur subunit: glcF.
L-Serine + Glyoxylate <=> Glycine + Hydroxypyruvate. L-Serine + Pyruvate <=> Hydroxypyruvate + L-Alanine (R00585, EC 2.6.1.51). Catalysed by alanine-glyoxylate transaminase / serine-glyoxylate transaminase / serine-pyruvate transaminase: JHW44_02720.
Glycolaldehyde <=> Glycolate. Glycolaldehyde + NAD+ + H2O <=> Glycolate + NADH + H+ (R01333, EC 1.2.1.21). Catalysed by lactaldehyde dehydrogenase / glycolaldehyde dehydrogenase: JHW44_17610.
Pyridoxine <=> Pyridoxine phosphate. ATP + Pyridoxine <=> ADP + Pyridoxine phosphate (R01909, EC 2.7.1.35). Catalysed by pyridoxine kinase: pdxY (JHW44_06555).
Glycine <=> L-2-Amino-3-oxobutanoic acid. Acetyl-CoA + Glycine <=> CoA + L-2-Amino-3-oxobutanoic acid (R00371, EC 2.3.1.29). Catalysed by glycine C-acetyltransferase: JHW44_14530.
Glycine <=> L-Threonine. L-Threonine <=> Glycine + Acetaldehyde (R00751, EC 4.1.2.48). Catalysed by threonine aldolase: JHW44_08430.
L-Threonine <=> L-2-Amino-3-oxobutanoic acid. L-Threonine + NAD+ <=> L-2-Amino-3-oxobutanoic acid + NADH + H+ (R01465, EC 1.1.1.103). Catalysed by threonine 3-dehydrogenase: tdh (JHW44_14535).
Pyruvate <=> (S)-Lactate. (S)-Lactate + 2 Ferricytochrome c <=> Pyruvate + 2 Ferrocytochrome c + 2 H+ (R00196, EC 1.1.2.3). Catalysed by L-lactate dehydrogenase (cytochrome): JHW44_07625, JHW44_19785.
Acetate <=> Acetyl-CoA. ATP + Acetate + CoA <=> ADP + Acetyl-CoA + Orthophosphate (R00229, EC 6.2.1.13). Catalysed by acetate---CoA ligase (ADP-forming): JHW44_13900.
Acetate <=> Acetyl adenylate. ATP + Acetate <=> Diphosphate + Acetyl adenylate (R00316, EC 6.2.1.1). Catalysed by acetyl-CoA synthetase: acs, JHW44_14190, JHW44_17685.
Acetyl adenylate <=> Acetyl-CoA. Acetyl adenylate + CoA <=> AMP + Acetyl-CoA (R00236, EC 6.2.1.1). Catalysed by acetyl-CoA synthetase: acs, JHW44_14190, JHW44_17685.
Acetaldehyde <=> Acetate. Acetaldehyde + NAD+ + H2O <=> Acetate + NADH + H+ (R00710, EC 1.2.1.3). Catalysed by aldehyde dehydrogenase (NAD+): JHW44_01785, JHW44_07265, JHW44_13190, JHW44_14215, JHW44_14625, JHW44_15380, JHW44_18165, JHW44_19405.
Acetaldehyde <=> Acetate. Acetaldehyde + NADP+ + H2O <=> Acetate + NADPH + H+ (R00711, EC 1.2.1.-). Catalysed by aldehyde dehydrogenase: JHW44_13495.
alpha-D-Ribose 1,2-cyclic phosphate 5-phosphate <=> D-Ribose 1,5-bisphosphate. alpha-D-Ribose 1,2-cyclic phosphate 5-phosphate + H2O <=> D-Ribose 1,5-bisphosphate (R10205, EC 3.1.4.55). Catalysed by phosphoribosyl 1,2-cyclic phosphate phosphodiesterase: JHW44_06575.
Methylglyoxal <=> Pyruvate. Methylglyoxal + NAD+ + H2O <=> Pyruvate + NADH + H+ (R00203, EC 1.2.1.22). Catalysed by lactaldehyde dehydrogenase / glycolaldehyde dehydrogenase: JHW44_17610.
Pyruvate <=> (R)-Lactate. (R)-Lactate + 2 Ferricytochrome c <=> Pyruvate + 2 Ferrocytochrome c + 2 H+ (R00197, EC 1.1.2.4). Catalysed by D-lactate dehydrogenase (cytochrome): JHW44_15275, JHW44_15605.
Pyruvate <=> Acetyl-CoA. Pyruvate + CoA + NAD+ <=> Acetyl-CoA + CO2 + NADH + H+ (R00209, EC 1.2.1.104). Catalysed by pyruvate dehydrogenase E1 component subunit alpha: pdhA (JHW44_03905); pyruvate dehydrogenase E1 component subunit beta: JHW44_03900; dihydrolipoyl dehydrogenase: lpdA; pyruvate dehydrogenase E2 component (dihydrolipoyllysine-residue acetyltransferase): JHW44_03895.
Pyruvate <=> L-Cysteine. L-Cysteine + H2O <=> Hydrogen sulfide + Pyruvate + Ammonia (R00782, EC 4.4.1.13). Catalysed by cysteine-S-conjugate beta-lyase: metC; cysteine-S-conjugate beta-lyase: JHW44_02515.
L-Cystine <=> Thiocysteine. L-Cystine + H2O <=> Pyruvate + Ammonia + Thiocysteine (R02408, EC 4.4.1.13). Catalysed by cysteine-S-conjugate beta-lyase: metC; cysteine-S-conjugate beta-lyase: JHW44_02515.
L-Cysteate <=> 3-Sulfopyruvate. L-Cysteate + 2-Oxoglutarate <=> 3-Sulfopyruvate + L-Glutamate (R02433, EC 2.6.1.1). Catalysed by aspartate aminotransferase: JHW44_11280, JHW44_15670, JHW44_16825; aspartate aminotransferase: JHW44_02090.
L-Cysteate <=> Pyruvate. L-Cysteate + H2O <=> Pyruvate + HSO3- + Ammonia (R07634, EC 4.4.1.25). Catalysed by L-cysteate sulfo-lyase: JHW44_16730.
Pyruvate <=> D-Alanine. D-Alanine + 2-Oxoglutarate <=> Pyruvate + D-Glutamate (R01148, EC 2.6.1.21). Catalysed by D-alanine transaminase: JHW44_10235, JHW44_19210.
D-Alanine <=> D-Alanyl-D-alanine. ATP + 2 D-Alanine <=> ADP + Orthophosphate + D-Alanyl-D-alanine (R01150, EC 6.3.2.4). Catalysed by D-alanine-D-alanine ligase: JHW44_10915.
Pyruvate <=> D-Alanine. D-Amino acid + Pyruvate <=> 2-Oxo acid + D-Alanine (R01344, EC 2.6.1.21). Catalysed by D-alanine transaminase: JHW44_10235, JHW44_19210.
Pyruvate <=> Mercaptopyruvate. Mercaptopyruvate + Thioredoxin <=> Hydrogen sulfide + Pyruvate + Thioredoxin disulfide (R03105, EC 2.8.1.2). Catalysed by thiosulfate/3-mercaptopyruvate sulfurtransferase: sseA (JHW44_02085).
3-Sulfinylpyruvate <=> 3-Sulfino-L-alanine. 3-Sulfino-L-alanine + 2-Oxoglutarate <=> 3-Sulfinylpyruvate + L-Glutamate (R02619, EC 2.6.1.1). Catalysed by aspartate aminotransferase: JHW44_11280, JHW44_15670, JHW44_16825; aspartate aminotransferase: JHW44_02090.
L-Cysteine + [Enzyme]-cysteine <=> [Enzyme]-S-sulfanylcysteine. [Enzyme]-cysteine + L-Cysteine <=> [Enzyme]-S-sulfanylcysteine + L-Alanine (R07460, EC 2.8.1.7). Catalysed by cysteine desulfurase: JHW44_10735.
Sulfoacetaldehyde <=> Acetyl phosphate. Sulfoacetaldehyde + Orthophosphate <=> Acetyl phosphate + Sulfite (R05651, EC 2.3.3.15). Catalysed by sulfoacetaldehyde acetyltransferase: xsc (JHW44_16600), xsc (JHW44_16645).
Taurine <=> Sulfoacetaldehyde. Taurine + H2O + 2 Ferricytochrome c <=> Sulfoacetaldehyde + Ammonia + 2 Ferrocytochrome c + 2 H+ (R01685, EC 1.4.2.-). Catalysed by taurine dehydrogenase small subunit: JHW44_16655; taurine dehydrogenase large subunit: JHW44_16650.
Taurine <=> Sulfoacetaldehyde. Taurine + Pyruvate <=> Sulfoacetaldehyde + L-Alanine (R05652, EC 2.6.1.77). Catalysed by taurine-pyruvate aminotransferase: JHW44_17615.
Mercaptopyruvate <=> L-Cysteine. L-Cysteine + 2-Oxoglutarate <=> Mercaptopyruvate + Glutamate (R00896, EC 2.6.1.1). Catalysed by aspartate aminotransferase: JHW44_11280, JHW44_15670, JHW44_16825; aspartate aminotransferase: JHW44_02090.
Phosphoenolpyruvate <=> Pyruvate. Nucleoside triphosphate + Pyruvate <=> NDP + Phosphoenolpyruvate (R02320, EC 2.7.1.40). Catalysed by pyruvate kinase: pyk.
Oxaloacetate <=> L-Aspartate. L-Aspartate + H2O + Oxygen <=> Oxaloacetate + Ammonia + Hydrogen peroxide (R00357, EC 1.4.3.16). Catalysed by L-aspartate oxidase: JHW44_09460.
Glyoxylate <=> Glycolate. Glycolate + NAD+ <=> Glyoxylate + NADH + H+ (R00717, EC 1.1.1.26). Catalysed by glyoxylate reductase: JHW44_05285.

This pathway is Metabolic pathways - Paracoccus seriniphilus.
KEGG pathway psew01100
